One subsystem of iSG676_ce (TrinhLab/ctherm-gem), a genome-scale metabolic model of an organism or community that the file does not name: 57 reactions and 76 genes.
The model file names no subsystems; reactions are grouped by the subsystem or pathway that their identifiers have in BiGG, VMH, KEGG or MetaCyc, so a group may be only a fragment of its pathway.

1. Ferredoxin:NAD oxidoreductase (membrane bound)
   Ferredoxin (reduced form 4:2) [cytosol] + H+ [cytosol] + NAD+ [cytosol] ⇌ Ferredoxin (oxidized form 4:2) [cytosol] + H+ [extracellular] + NADH [cytosol]
   Genes: CLO1313_RS00325 or CLO1313_RS00330 or CLO1313_RS00335 or CLO1313_RS00340 or CLO1313_RS00345 or CLO1313_RS00350

2. (FeFe)-hydrogenase, ferredoxin dependent, membrane-bound
   2 Ferredoxin (reduced form 4:2) [cytosol] + 3 H+ [cytosol] ⇌ 2 Ferredoxin (oxidized form 4:2) [cytosol] + Hydrogen [cytosol] + H+ [extracellular]
   Genes: (CLO1313_RS02885 and CLO1313_RS02890 and CLO1313_RS02895 and CLO1313_RS02900 and CLO1313_RS02905 and CLO1313_RS02910) and (CLO1313_RS15535 and CLO1313_RS02915 and CLO1313_RS02920 and CLO1313_RS02925 and CLO1313_RS02930 and CLO1313_RS02935) and (CLO1313_RS09510 or CLO1313_RS09060)

3. Hydrogen transport
   Hydrogen [cytosol] ⇌ Hydrogen [extracellular]

4. Ammonia uptake via abc system
   ATP [cytosol] + H2O [cytosol] + Ammonia [extracellular] → ADP [cytosol] + H+ [cytosol] + Ammonia [cytosol] + Phosphate [cytosol]
   Genes: CLO1313_RS07070

5. H2O transport via diffusion
   H2O [cytosol] ⇌ H2O [extracellular]

6. Oligo-cellulose (2) transport via ABC system
   ATP [cytosol] + Cellobiose [extracellular] + H2O [cytosol] → ADP [cytosol] + Cellobiose [cytosol] + H+ [cytosol] + Phosphate [cytosol]
   Genes: CLO1313_RS06085 or CLO1313_RS14155 or CLO1313_RS12970 or CLO1313_RS00400 or CLO1313_RS09245

7. Oligo-cellulose (3) transport via ABC system
   ATP [cytosol] + Cellulose (n=3 repeating units) [extracellular] + H2O [cytosol] → ADP [cytosol] + Cellulose (n=3 repeating units) [cytosol] + H+ [cytosol] + Phosphate [cytosol]
   Genes: CLO1313_RS06085 or CLO1313_RS09245 or CLO1313_RS00400 or CLO1313_RS14155 or CLO1313_RS06075

8. Oligo-cellulose (4) transport via ABC system
   ATP [cytosol] + Cellulose (n=4 repeating units) [extracellular] + H2O [cytosol] → ADP [cytosol] + Cellulose (n=4 repeating units) [cytosol] + H+ [cytosol] + Phosphate [cytosol]
   Genes: CLO1313_RS06085 or CLO1313_RS00400 or CLO1313_RS14155 or CLO1313_RS06075

9. Oligo-cellulose (5) transport via ABC system
   ATP [cytosol] + Cellulose (n=5 repeating units) [extracellular] + H2O [cytosol] → ADP [cytosol] + Cellulose (n=5 repeating units) [cytosol] + H+ [cytosol] + Phosphate [cytosol]
   Genes: CLO1313_RS06085 or CLO1313_RS00400 or CLO1313_RS14155 or CLO1313_RS06075

10. Oligo-cellulose (6) transport via ABC system
   ATP [cytosol] + Cellulose (n=6 repeating units) [extracellular] + H2O [cytosol] → ADP [cytosol] + Cellulose (n=6 repeating units) [cytosol] + H+ [cytosol] + Phosphate [cytosol]
   Genes: CLO1313_RS06085 or CLO1313_RS00400 or CLO1313_RS14155 or CLO1313_RS06075

11. Urea transport via ABC system
   ATP [cytosol] + H2O [cytosol] + Urea [extracellular] → ADP [cytosol] + H+ [cytosol] + Phosphate [cytosol] + Urea [cytosol]
   Genes: urtC [CLO1313_RS12640] and urtD [CLO1313_RS12635] and urtA [CLO1313_RS12650] and urtB [CLO1313_RS12645] and urtE [CLO1313_RS12630]

12. Magnesium transport via ABC system, EC 3.6.3.2
   ATP [cytosol] + H2O [cytosol] + Mg2+ [extracellular] → ADP [cytosol] + H+ [cytosol] + Mg2+ [cytosol] + Phosphate [cytosol]
   Genes: CLO1313_RS11780 or CLO1313_RS14675 or CLO1313_RS13085 or CLO1313_RS01980 or (CLO1313_RS13255 or CLO1313_RS14675)

13. Potassium ABC transporter, EC 3.6.3.10, 3.6.3.12
   ATP [cytosol] + H2O [cytosol] + K+ [extracellular] → ADP [cytosol] + H+ [cytosol] + K+ [cytosol] + Phosphate [cytosol]

14. Sulfate transport via ABC system, EC 3.6.3.25
   ATP [cytosol] + H2O [cytosol] + Sulfate [extracellular] → ADP [cytosol] + H+ [cytosol] + Phosphate [cytosol] + Sulfate [cytosol]
   Genes: CLO1313_RS07445 or CLO1313_RS11865 or CLO1313_RS11855 or (CLO1313_RS00605 or CLO1313_RS00610 or CLO1313_RS00615 or CLO1313_RS00620)

15. Phosphate transport via ABC system, EC 3.6.3.27
   ATP [cytosol] + H2O [cytosol] + Phosphate [extracellular] → ADP [cytosol] + H+ [cytosol] + 2 Phosphate [cytosol]
   Genes: CLO1313_RS02830

16. Iron (III) transport via ABC system, EC 3.6.3.30
   ATP [cytosol] + Fe3+ [extracellular] + H2O [cytosol] → ADP [cytosol] + Fe3+ [cytosol] + H+ [cytosol] + Phosphate [cytosol]
   Genes: CLO1313_RS12285 or CLO1313_RS09695 or CLO1313_RS01915 or CLO1313_RS02615 or CLO1313_RS08535 or CLO1313_RS08530 or CLO1313_RS00620 or CLO1313_RS12525 or CLO1313_RS08540 or CLO1313_RS04285 or CLO1313_RS02415 or CLO1313_RS00440 or CLO1313_RS01980

17. H2s transport (diffusion)
   Hydrogen sulfide [extracellular] ⇌ Hydrogen sulfide [cytosol]

18. L asparagine reversible transport via proton symport
   L-Asparagine [cytosol] + H+ [cytosol] ⇌ L-Asparagine [extracellular] + H+ [extracellular]
   Genes: CLO1313_RS04075 or CLO1313_RS04085 or CLO1313_RS15005 or CLO1313_RS15010

19. L phenylalanine reversible transport via proton symport
   H+ [cytosol] + L-Phenylalanine [cytosol] ⇌ H+ [extracellular] + L-Phenylalanine [extracellular]
   Genes: CLO1313_RS11790

20. L serine reversible transport via proton symport
   H+ [cytosol] + L-Serine [cytosol] ⇌ H+ [extracellular] + L-Serine [extracellular]

21. L threonine reversible transport via proton symport
   H+ [cytosol] + L-Threonine [cytosol] ⇌ H+ [extracellular] + L-Threonine [extracellular]
   Genes: urtB [CLO1313_RS12645] or CLO1313_RS00410 or CLO1313_RS11910 or urtD [CLO1313_RS12635] or urtE [CLO1313_RS12630] or CLO1313_RS09745

22. L tryptophan reversible transport via proton symport
   H+ [cytosol] + L-Tryptophan [cytosol] ⇌ H+ [extracellular] + L-Tryptophan [extracellular]

23. L tyrosine reversible transport via proton symport
   H+ [cytosol] + L-Tyrosine [cytosol] ⇌ H+ [extracellular] + L-Tyrosine [extracellular]

24. L valine reversible transport via proton symport
   H+ [cytosol] + L-Valine [cytosol] ⇌ H+ [extracellular] + L-Valine [extracellular]
   Genes: urtB [CLO1313_RS12645] or CLO1313_RS00410 or CLO1313_RS11910 or urtD [CLO1313_RS12635] or urtE [CLO1313_RS12630]

25. Formate transport in via proton symport
   Formate [cytosol] + H+ [cytosol] ⇌ Formate [extracellular] + H+ [extracellular]

26. D malate transport in via proton symport
   H+ [cytosol] + L-Malate [cytosol] ⇌ H+ [extracellular] + L-Malate [extracellular]

27. meso-Butanediol transport via passive diffusion
   meso-2,3-Butanediol [cytosol] ⇌ meso-2,3-Butanediol [extracellular]

28. (R,R)-Butanediol transport via passive diffusion
   (R,R)-Butane-2,3-diol [cytosol] ⇌ (R,R)-Butane-2,3-diol [extracellular]

29. Pyroglutamate transport via passive diffusion
   5-Oxoproline [cytosol] ⇌ 5-Oxoproline [extracellular]

30. Fumarate reversible transport via symport
   Fumarate [cytosol] + H+ [cytosol] ⇌ Fumarate [extracellular] + H+ [extracellular]

31. Inorganic diphosphatase (sodium translocating)
   2 Sodium [extracellular] + 2 Phosphate [cytosol] → H2O [cytosol] + Sodium [cytosol] + Diphosphate [cytosol]
   Genes: CLO1313_RS04240

32. Sodium transport via ABC system
   ATP [cytosol] + H2O [cytosol] + Sodium [extracellular] → ADP [cytosol] + H+ [cytosol] + Sodium [cytosol] + Phosphate [cytosol]
   Genes: CLO1313_RS09225 or CLO1313_RS02620

33. inorganic phosphate transporter
   Sodium [extracellular] + Phosphate [extracellular] → Sodium [cytosol] + Phosphate [cytosol]
   Genes: CLO1313_RS02825

34. Pantothenate proton symporter
   H+ [extracellular] + (R)-Pantothenate [extracellular] ⇌ H+ [cytosol] + (R)-Pantothenate [cytosol]

35. Pantothenate sodium symporter
   Sodium [extracellular] + (R)-Pantothenate [extracellular] ⇌ Sodium [cytosol] + (R)-Pantothenate [cytosol]

36. propanol transport via diffusion
   1-Propanol [cytosol] ⇌ 1-Propanol [extracellular]

37. Butanol transport by diffusion
   3-Methylbutanol [cytosol] ⇌ 3-Methylbutanol [extracellular]

38. Fucose transport via ABC system
   ATP [cytosol] + 6-Deoxy-L-galactose [extracellular] + H2O [cytosol] → ADP [cytosol] + 6-Deoxy-L-galactose [cytosol] + H+ [cytosol] + Phosphate [cytosol]

39. D-Glucose transport via ABC system, EC 3.6.3.17
   ATP [cytosol] + D-Glucose [extracellular] + H2O [cytosol] → ADP [cytosol] + D-Glucose [cytosol] + H+ [cytosol] + Phosphate [cytosol]

40. Sorbitol transport via ABC system
   ATP [cytosol] + H2O [cytosol] + D-Sorbitol [extracellular] → ADP [cytosol] + H+ [cytosol] + Phosphate [cytosol] + D-Sorbitol [cytosol]

41. Fructose transport via ABC system
   ATP [cytosol] + D-Fructose [extracellular] + H2O [cytosol] → ADP [cytosol] + D-Fructose [cytosol] + H+ [cytosol] + Phosphate [cytosol]

42. Glucose-1-phosphate secretion
   D-Glucose 1-phosphate [cytosol] → D-Glucose 1-phosphate [extracellular]

43. L-Alanine transport via ABC system
   L-Alanine [extracellular] + ATP [cytosol] + H2O [cytosol] → ADP [cytosol] + L-Alanine [cytosol] + H+ [cytosol] + Phosphate [cytosol]
   Genes: CLO1313_RS15000 or CLO1313_RS15005 or CLO1313_RS15010 or CLO1313_RS04075

44. L-Cysteine transport via ABC system, EC 3.6.3.21
   ATP [cytosol] + L-Cysteine [extracellular] + H2O [cytosol] → ADP [cytosol] + L-Cysteine [cytosol] + H+ [cytosol] + Phosphate [cytosol]
   Genes: CLO1313_RS15000 or CLO1313_RS15005 or CLO1313_RS15010 or CLO1313_RS04075

45. L-Glutamine transport via ABC system, EC 3.6.3.21
   ATP [cytosol] + L-Glutamine [extracellular] + H2O [cytosol] → ADP [cytosol] + L-Glutamine [cytosol] + H+ [cytosol] + Phosphate [cytosol]
   Genes: CLO1313_RS15000 or CLO1313_RS15005 or CLO1313_RS15010 or CLO1313_RS04075

46. L-Methionine transport via ABC system
   ATP [cytosol] + H2O [cytosol] + L-Methionine [extracellular] → ADP [cytosol] + H+ [cytosol] + L-Methionine [cytosol] + Phosphate [cytosol]
   Genes: CLO1313_RS15000 or CLO1313_RS15005 or CLO1313_RS15010 or CLO1313_RS04075

47. L-Proline transport via ABC system
   ATP [cytosol] + H2O [cytosol] + L-Proline [extracellular] → ADP [cytosol] + H+ [cytosol] + Phosphate [cytosol] + L-Proline [cytosol]
   Genes: CLO1313_RS15000 or CLO1313_RS15005 or CLO1313_RS15010 or CLO1313_RS04075

48. L aspartate reversible transport via proton symport
   L-Aspartate [cytosol] + H+ [cytosol] ⇌ L-Aspartate [extracellular] + H+ [extracellular]
   Genes: CLO1313_RS04075 or CLO1313_RS04085 or CLO1313_RS15005 or CLO1313_RS15010

49. L-Aspartate transport via ABC system, EC 3.6.3.21
   L-Aspartate [extracellular] + ATP [cytosol] + H2O [cytosol] → ADP [cytosol] + L-Aspartate [cytosol] + H+ [cytosol] + Phosphate [cytosol]
   Genes: CLO1313_RS15000 or CLO1313_RS15005 or CLO1313_RS15010 or CLO1313_RS04075

50. L glutamate reversible transport via proton symport
   L-Glutamate [cytosol] + H+ [cytosol] ⇌ L-Glutamate [extracellular] + H+ [extracellular]
   Genes: CLO1313_RS04080 or CLO1313_RS04085 or CLO1313_RS15005 or CLO1313_RS15010

51. L-Glutamate transport via ABC system, EC 3.6.3.21
   ATP [cytosol] + L-Glutamate [extracellular] + H2O [cytosol] → ADP [cytosol] + L-Glutamate [cytosol] + H+ [cytosol] + Phosphate [cytosol]
   Genes: CLO1313_RS15000 or CLO1313_RS15005 or CLO1313_RS15010 or CLO1313_RS04075

52. L histidine reversible transport via proton symport
   H+ [cytosol] + L-Histidine [cytosol] ⇌ H+ [extracellular] + L-Histidine [extracellular]
   Genes: CLO1313_RS01085 or urtD [CLO1313_RS12635] or urtB [CLO1313_RS12645] or urtE [CLO1313_RS12630] or CLO1313_RS04085 or CLO1313_RS04285 or CLO1313_RS11790

53. L-Histidine transport via ABC system, EC 3.6.3.21
   ATP [cytosol] + H2O [cytosol] + L-Histidine [extracellular] → ADP [cytosol] + H+ [cytosol] + L-Histidine [cytosol] + Phosphate [cytosol]
   Genes: CLO1313_RS15000 or CLO1313_RS15005 or CLO1313_RS15010 or CLO1313_RS04075

54. L isoleucine reversible transport via proton symport
   H+ [cytosol] + L-Isoleucine [cytosol] ⇌ H+ [extracellular] + L-Isoleucine [extracellular]
   Genes: CLO1313_RS05445 or CLO1313_RS00405 or CLO1313_RS09255 or urtC [CLO1313_RS12640] or urtD [CLO1313_RS12635] or CLO1313_RS01535 or urtB [CLO1313_RS12645] or CLO1313_RS08535 or urtE [CLO1313_RS12630] or CLO1313_RS04085 or CLO1313_RS00620 or CLO1313_RS11900

55. L-Isoleucine transport via ABC system
   ATP [cytosol] + H2O [cytosol] + L-Isoleucine [extracellular] → ADP [cytosol] + H+ [cytosol] + L-Isoleucine [cytosol] + Phosphate [cytosol]
   Genes: CLO1313_RS15000 or CLO1313_RS15005 or CLO1313_RS15010 or CLO1313_RS04075

56. L leucinereversible transport via proton symport
   H+ [cytosol] + L-Leucine [cytosol] ⇌ H+ [extracellular] + L-Leucine [extracellular]
   Genes: urtB [CLO1313_RS12645] or CLO1313_RS00410 or CLO1313_RS11910 or CLO1313_RS12525 or urtD [CLO1313_RS12635] or urtE [CLO1313_RS12630]

57. L-Leucine transport via ABC system
   ATP [cytosol] + H2O [cytosol] + L-Leucine [extracellular] → ADP [cytosol] + H+ [cytosol] + L-Leucine [cytosol] + Phosphate [cytosol]
   Genes: CLO1313_RS15000 or CLO1313_RS15005 or CLO1313_RS15010 or CLO1313_RS04075

Genes: CLO1313_RS00325, CLO1313_RS00330, CLO1313_RS00335, CLO1313_RS00340, CLO1313_RS00345, CLO1313_RS00350, CLO1313_RS07070, CLO1313_RS06085, CLO1313_RS14155, CLO1313_RS12970, CLO1313_RS00400, CLO1313_RS09245, CLO1313_RS06075, urtC, urtD, urtA, urtB, urtE, CLO1313_RS11780, CLO1313_RS14675, CLO1313_RS13085, CLO1313_RS01980, CLO1313_RS13255, CLO1313_RS07445, CLO1313_RS11865, CLO1313_RS11855, CLO1313_RS00605, CLO1313_RS00610, CLO1313_RS00615, CLO1313_RS00620, CLO1313_RS02830, CLO1313_RS12285, CLO1313_RS09695, CLO1313_RS01915, CLO1313_RS02615, CLO1313_RS08535, CLO1313_RS08530, CLO1313_RS12525, CLO1313_RS08540, CLO1313_RS04285, CLO1313_RS02415, CLO1313_RS00440, CLO1313_RS04075, CLO1313_RS04085, CLO1313_RS15005, CLO1313_RS15010, CLO1313_RS04080, CLO1313_RS01085, CLO1313_RS11790, CLO1313_RS05445, CLO1313_RS00405, CLO1313_RS09255, CLO1313_RS01535, CLO1313_RS11900, CLO1313_RS00410, CLO1313_RS11910, CLO1313_RS09745, CLO1313_RS04240, CLO1313_RS02885, CLO1313_RS02890, CLO1313_RS02895, CLO1313_RS02900, CLO1313_RS02905, CLO1313_RS02910, CLO1313_RS15535, CLO1313_RS02915, CLO1313_RS02920, CLO1313_RS02925, CLO1313_RS02930, CLO1313_RS02935, CLO1313_RS09510, CLO1313_RS09060, CLO1313_RS09225, CLO1313_RS02620, CLO1313_RS02825, CLO1313_RS15000

Subsystem: Transport